Proline synthesis in Homo sapiens
Subsystem of S1SBMLmodel (Benjamin-Reyes-S/MitoCore-curation-workflow), a genome-scale metabolic model of Homo sapiens. It holds 5 reactions and 2 genes.

reaction | equation | compartment | EC | gene rule | PMID
P5CRm (S)-1-Pyrroline-5-carboxylate + NADPH + H+ --> L-Proline + NADP+ | 2 H [mitochondrion] + NADPH [mitochondrion] + (S)-1-Pyrroline-5-carboxylate [mitochondrion] + 0.000136984 prot_pool pseudometabolite for unmeasured proteins [autoPACMEN] → NADP [mitochondrion] + L-Proline [mitochondrion] | several | 1.5.1.2 | PYCR1 | -
P5CRxm (S)-1-Pyrroline-5-carboxylate + NADH + H+ --> L-Proline + NAD+ | 2 H [mitochondrion] + NADH [mitochondrion] + (S)-1-Pyrroline-5-carboxylate [mitochondrion] + 6.63584e-05 prot_pool pseudometabolite for unmeasured proteins [autoPACMEN] → NAD [mitochondrion] + L-Proline [mitochondrion] | several | 1.5.1.2 | PYCR1 | -
GLU5Km ATP + L-Glutamate --> ADP + L-Glutamyl 5-phosphate | ATP [mitochondrion] + L-Glutamate [mitochondrion] + 2.26757e-05 Pseudo-metabolite of protein ENSG00000059573 [sMOMENT] + 0.00197964 prot_pool pseudometabolite for unmeasured proteins [autoPACMEN] → ADP [mitochondrion] + L-Glutamyl 5-phosphate [mitochondrion] | several | 2.7.2.11 | ALDH18A1 | -
G5SDym L-Glutamyl 5-phosphate + NADPH + H+ --> L-Glutamate 5-semialdehyde + Orthophosphate + NADP+ | H + NADPH + L-Glutamyl 5-phosphate → NADP + Orthophosphate + L-Glutamate 5-semialdehyde | mitochondrion | 1.2.1.41 | ALDH18A1 | -
G5SDym L-Glutamyl 5-phosphate + NADPH + H+ --> L-Glutamate 5-semialdehyde + Orthophosphate + NADP+ | NADP + Orthophosphate + L-Glutamate 5-semialdehyde → H + NADPH + L-Glutamyl 5-phosphate | mitochondrion | 1.2.1.41 | ALDH18A1 | -